Citric acid cycle in Streptococcus mutans TCI 249
Subsystem of AGORA2 Streptococcus mutans TCI 249, a genome-scale metabolic model of Streptococcus mutans TCI 249, version 2.01. It holds 11 reactions and 13 genes.

1. aconitase (half-reaction A, Citrate hydro-lyase) (ACONTa), EC 4.2.1.3
   Citrate <=> cis-Aconitate + H2O  (cytosol)
   Genes: (WP_002276543.1 or KAS_RS0103075) and unknown gene
   MetaNetX MNXR443

2. aconitase (half-reaction B, Isocitrate hydro-lyase) (ACONTb), EC 4.2.1.3
   cis-Aconitate + H2O <=> Isocitrate  (cytosol)
   Genes: unknown gene and (WP_002276543.1 or KAS_RS0103075)
   MetaNetX MNXR30609

3. isocitrate dehydrogenase NAD (ICDHx), EC 1.1.1.41
   Isocitrate + NAD+ <=> 2-Oxoglutarate + CO2 + NADH  (cytosol)
   MetaNetX MNXR31728

4. isocitrate dehydrogenase (NADP) (ICDHyr), EC 1.1.1.42
   Isocitrate + NADP+ <=> 2-Oxoglutarate + CO2 + NADPH  (cytosol)

5. Citrate Lyase (CITL), EC 4.1.3.6
   Citrate => Acetate + Oxaloacetate  (cytosol)
   Genes: KAS_RS0104625 or KAS_RS0104630 or KAS_RS0104620
   Rhea 10763; KEGG R00362; MetaNetX MNXR96731

6. ITP oxaloacetate carboxy lyase adding ITP phosphoenolpyruvate forming, irreversible (OAACLi)
   ITP(3-) + Oxaloacetate => CO2 + IDP(3-) + Phosphoenolpyruvate  (cytosol)
   Genes: KAS_RS0104890 or WP_019319692.1

7. Oxaloacetate synthase, reversible (OAASr), EC 2.3.3.1, 2.3.3.3, 4.1.3.7
   Citrate + CoA + H+ <=> Acetyl-CoA + H2O + Oxaloacetate  (cytosol)
   Genes: KAS_RS0103080 or (KAS_RS0106215 or I6L88_RS02730)
   MetaNetX MNXR1298

8. phosphoenolpyruvate carboxykinase (PPCK), EC 4.1.1.49
   ATP + Oxaloacetate => ADP + CO2 + Phosphoenolpyruvate  (cytosol)
   Genes: KAS_RS0106235

9. fumarate reductase (FRD3), EC 1.3.99.1
   2-Demethylmenaquinol 8 + Fumarate => 2-Demethylmenaquinone 8 + Succinate  (cytosol)
   MetaNetX MNXR69006

10. fumarate reductase (FRD7), EC 1.3.99.1
   Fumarate + Ubiquinol-8 => Ubiquinone-8 + Succinate  (cytosol)

11. malic enzyme (NAD) (ME1), EC 1.1.1.38
   L-malate + NAD+ => CO2 + NADH + Pyruvate  (cytosol)
   Genes: KAS_RS0100620 or WP_019319571.1
   MetaNetX MNXR3470

Genes: WP_002276543.1, KAS_RS0103075, KAS_RS0104625, KAS_RS0104630, KAS_RS0104620, KAS_RS0100620, WP_019319571.1, KAS_RS0104890, WP_019319692.1, KAS_RS0103080, KAS_RS0106215, I6L88_RS02730, KAS_RS0106235